Lactobacillus parabuchneri strain FAM21834 (Tjmoutinho/Lactobacillus): Exchange and demand reactions
Organism: Lentilactobacillus parabuchneri
97 reactions.

Boundary reactions, extracellular, both ways: H+; L-methionine R-oxide; Pb; Glycine; L-alanylglycine; ala-L-Thr-L; ala-L-glu-L; Salicin; Cd2+; GLUM; D-Fructose; Glycerol-3-phosphate; H2O; L-Glutamate; Na+; Cu2+; L-Arabinose; D-Mannitol; Cys-Gly; GLCN; NH3; L-Arginine; Ornithine; Maltose; Glycerol; Gly-Met; Phosphate; L-Methionine; Zn2+; ala-L-asp-L; D-Glucose; Sucrose; Dulcose; 2-keto-3-deoxygluconate; Gly-Phe; D-Serine; L-Serine; Xylose; D-Methionine; N-Acetyl-D-glucosamine; Butyro-betaine; Gly-Cys; Ursin; XAN; Gly-Gln; Allantoin; Sorbitol; D-Alanine; Galactose; Cytosine; Mg; D-Mannose; Thiamin; L-Lysine; BET; Gly-Tyr; fe3; Mn2+; Co2+; ARSENOBETAINE; L-Methionine S-oxide; 2-Oxoglutarate; Hg2+; Ala-Leu; gly-asp-L; TRHL; HYXN; crotonobetaine; gly-pro-L; Gly-Leu; BIOT; O2; gly-glu-L; Ala-Gln; Uracil; L-Glutamine; met-L-ala-L; gly-asn-L; K+; Ala-His; CO2; Nicotinamide ribonucleotide; dGTP; ocdca; Sulfate; L-Isoleucine; Ca2+; Spermidine; L-Tryptophan; Riboflavin; Folate; PAN; Menaquinone 7; Cl-; L-Valine; Heme.
Boundary reactions, cytosol, both ways: Biomass.